Unassigned in Staphylococcus epidermidis 14 1 R1 SE
Subsystem of AGORA2 Staphylococcus epidermidis 14 1 R1 SE, a genome-scale metabolic model of Staphylococcus epidermidis 14 1 R1 SE, version 2.01. It holds 4 reactions and 7 genes.

reaction | equation | compartment | EC | gene rule | PMID
Oxaloacetate Decarboxylase | proton + Oxaloacetate → Carbon dioxide + Pyruvate | cytosol | 1.1.1.38, 1.1.1.40, 4.1.1.-, 4.1.1.3 | HMPREF9956_RS06105 or WP_002458370.1 | -
ATP:(R)-Glycerate 3-Phosphotransferase Ec:2.7.1.31 | ATP + D-glycerate → 3-Phospho-D-glycerate + ADP + proton | cytosol | 2.7.1.31 | HMPREF9956_RS08215 or HMPREF9956_RS11390 or WP_002475830.1 or WP_002457596.1 | -
Isocitrate:NADP+ Oxidoreductase (Decarboxylating) Ec:1.1.1.42 | Isocitrate + Nicotinamide adenine dinucleotide phosphate ⇌ oxalatosuccinate(3-) + proton + Nicotinamide adenine dinucleotide phosphate - reduced | cytosol | 1.1.1.42 | HMPREF9956_RS10995 | -
Oxalosuccinate:NADP+ Oxidoreductase (Decarboxylating) Ec:1.1.1.42 | oxalatosuccinate(3-) + proton → 2-Oxoglutarate + Carbon dioxide | cytosol | 1.1.1.42 | HMPREF9956_RS10995 | -

Genes: HMPREF9956_RS06105, WP_002458370.1, HMPREF9956_RS10995, HMPREF9956_RS08215, HMPREF9956_RS11390, WP_002475830.1, WP_002457596.1